AGORA2 Enterococcus faecalis B2277: Folate metabolism
Organism: Enterococcus faecalis B2277
22 reactions and 17 genes.

1. 4-amino-4-deoxychorismate synthase, EC 2.6.1.85
   chorismate + L-glutamine → 4-amino-4-deoxychorismate + L-glutamate  (cytosol)

2. 4-aminobenzoate synthase, EC 4.1.3.38
   4-amino-4-deoxychorismate → 4-Aminobenzoate + H+ + Pyruvate  (cytosol)

3. dihydropteroate synthase, EC 2.5.1.15
   2-Amino-4-hydroxy-6-hydroxymethyl-7,8-dihydropteridine + 4-Aminobenzoate → Dihydropteroate + H2O  (cytosol)
   Genes: SOE_RS18945

4. dihydrofolate synthase, EC 6.3.2.12
   ATP + Dihydropteroate + L-glutamate → ADP + 7,8-Dihydrofolate + H+ + phosphate  (cytosol)
   Genes: 1157386.3.2792_11_19.peg

5. dihydrofolate reductase, EC 1.5.1.3
   7,8-Dihydrofolate + NADP+ ⇌ Folate + NADPH  (cytosol)
   Genes: SOE_RS19295 or SOE_RS10965

6. Dihydrofolate Reductase, EC 1.5.1.3
   7,8-Dihydrofolate + H+ + NADPH ⇌ NADP+ + 5,6,7,8-Tetrahydrofolate  (cytosol)
   Genes: 1157386.3.1606_12.peg or 1157386.3.287_12.peg or 1157386.3.3237_12.peg

7. TetrahydrofolateL-glutamate gamma-ligase (ADP-forming), EC 6.3.2.17
   ATP + L-glutamate + 5,6,7,8-Tetrahydrofolate → ADP + H+ + phosphate + Tetrahydrofolyl-[Glu](2)  (cytosol)
   Genes: 1157386.3.2792_11_19.peg

8. Formate-Tetrahydrofolate Ligase, EC 6.3.2.17
   ATP + Formate + 5,6,7,8-Tetrahydrofolate → 10-Formyltetrahydrofolate + ADP + phosphate  (cytosol)
   Genes: SOE_RS11665

9. Folylpolyglutamate Synthetase (10Fthf), EC 6.3.2.17
   10-Formyltetrahydrofolate + ATP + 4 L-glutamate → 10-formyltetrahydrofolate-[Glu](5) + ADP + 3 H2O + H+ + phosphate  (cytosol)
   Genes: SOE_RS16970 and SOE_RS16970

10. Methenyltetrahydrofolate Cyclohydrolase, EC 3.5.4.9
   H2O + 5,10-Methenyltetrahydrofolate ⇌ 10-Formyltetrahydrofolate + H+  (cytosol)
   Genes: SOE_RS11665 or (SOE_RS07970 and SOE_RS07970)

11. dihydropteroate synthase, EC 2.5.1.15
   2-Amino-4-hydroxy-6-hydroxymethyl-7,8-dihydropteridine diphosphate + 4-Aminobenzoate → Dihydropteroate + Diphosphate  (cytosol)
   Genes: 1157386.3.3181.peg

12. alkaline phosphatase (Dihydroneopterin), EC 3.1.3.1
   7,8-dihydroneopterin 3-triphosphate(4-) + 3 H2O → Dihydroneopterin + 2 H+ + 3 phosphate  (cytosol)
   Genes: SOE_RS17605

13. dihydroneopterin aldolase, EC 4.1.2.25
   Dihydroneopterin → 2-Amino-4-hydroxy-6-hydroxymethyl-7,8-dihydropteridine + glycolaldehyde  (cytosol)
   Genes: 1157386.3.3185_7.peg

14. 2-amino-4-hydroxy-6-hydroxymethyldihydropteridine diphosphokinase, EC 2.7.6.3
   2-Amino-4-hydroxy-6-hydroxymethyl-7,8-dihydropteridine + ATP → 2-Amino-4-hydroxy-6-hydroxymethyl-7,8-dihydropteridine diphosphate + AMP + H+  (cytosol)
   Genes: 1157386.3.3184.peg

15. Meso-diaminopimelate D-dehydrogenase, EC 1.4.1.16
   meso-2,6-Diaminoheptanedioate + H2O + NADP+ ⇌ H+ + L-2-Amino-6-oxopimelate + NADPH + Ammonium  (cytosol)
   Genes: 1157386.3.1538.peg

16. 5-Formethyltetrahydrofolate Cyclo-Ligase, EC 6.3.3.2
   5-formyltetrahydrofolate(2-) + ATP → ADP + 5,10-Methenyltetrahydrofolate + phosphate  (cytosol)
   Genes: SOE_RS16290

17. Methylenetetrahydrofolate Dehydrogenase (NADP), EC 1.5.1.5
   5,10-Methylenetetrahydrofolate + NADP+ ⇌ 5,10-Methenyltetrahydrofolate + NADPH  (cytosol)
   Genes: SOE_RS07970 and SOE_RS07970

18. methylenetetrahydrofolate reductase NADPH2, EC 1.5.1.20
   5-Methyltetrahydrofolate + NADP+ ⇌ 2 H+ + 5,10-Methylenetetrahydrofolate + NADPH  (cytosol)

19. GTP 7, 8-8, 9-Dihydrolase, EC 3.5.4.16
   GTP + H2O → Formamidopyrimidine nucleoside triphosphate  (cytosol)
   Genes: SOE_RS18955

20. Formamidopyrimidine Nucleoside Triphosphate 7, 8-8, 9-Dihydrolase, EC 3.5.4.16
   Formamidopyrimidine nucleoside triphosphate + H2O → 2,5-Diaminopyrimidine nucleoside triphosphate + Formate + H+  (cytosol)
   Genes: SOE_RS18955

21. GTP 7, 8-8, 9-Dihydrolase, EC 3.5.4.16
   2,5-Diaminopyrimidine nucleoside triphosphate → 2,5-Diamino-6-(5-triphosphoryl-3,4-trihydroxy-2-oxopentyl)- amino-4-oxopyrimidine  (cytosol)
   Genes: SOE_RS18955

22. 2-Amino-4-Hydroxy-6- (Erythro-1, 2, 3-Trihydroxypropyl) Dihydropteridine Triphosphate 7, 8-8, 9-Dihydrolase, EC 3.5.4.16
   7,8-dihydroneopterin 3-triphosphate(4-) + H2O → 2,5-Diamino-6-(5-triphosphoryl-3,4-trihydroxy-2-oxopentyl)- amino-4-oxopyrimidine  (cytosol)
   Genes: SOE_RS18955

Genes: SOE_RS17605, 1157386.3.1538.peg, SOE_RS19295, SOE_RS10965, 1157386.3.1606_12.peg, 1157386.3.287_12.peg, 1157386.3.3237_12.peg, 1157386.3.2792_11_19.peg, 1157386.3.3185_7.peg, SOE_RS18945, 1157386.3.3181.peg, SOE_RS16970, SOE_RS16290, SOE_RS11665, 1157386.3.3184.peg, SOE_RS07970, SOE_RS18955